Gut microbiome atlas model msp_0831: Nitrotoluene degradation
Organism: Faecalicoccus pleomorphus (metagenomic species pangenome msp_0831)
3 reactions.
The model file names no subsystems; reactions are grouped by the subsystem or pathway that their identifiers have in BiGG, VMH, KEGG or MetaCyc, so a group may be only a fragment of its pathway.

1. rxn07804, EC 1.-.-.-
   2 NADPH + 2 H+ + Trinitrotoluene -> H2O + 2 NADP + 4-Hydroxylamino-2,6-dinitrotoluene  (cytosol)

2. rxn07807, EC 1.-.-.-
   2 NADH + 2 H+ + Trinitrotoluene -> H2O + 2 NAD + 4-Hydroxylamino-2,6-dinitrotoluene  (cytosol)

3. rxn07832, EC 1.-.-.-
   2 NADH + 2 H+ + Trinitrotoluene <-> H2O + 2 NAD + 2-Hydroxylamino-4,6-dinitrotoluene  (cytosol)